Pathway: Pyruvate metabolism - Xanthomonas citri pv. citri NT17
KEGG pathway xcn00620
Organism: Xanthomonas citri pv. citri NT17 (Prokaryotes > Bacteria > other Gammaproteobacteria > Xanthomonas)
Genes are placed on KEGG's reference pathway by orthology. The organism may not use every step.
Class: Metabolism > Carbohydrate metabolism

Pyruvate oxidation, pyruvate => acetyl-CoA (module M00307, complete in this genome)
1. Pyruvate + Thiamin diphosphate => 2-(alpha-Hydroxyethyl)thiamine diphosphate. Pyruvate + Thiamin diphosphate <=> 2-(alpha-Hydroxyethyl)thiamine diphosphate + CO2 (R00014, EC 1.2.4.1). Catalysed by pyruvate dehydrogenase E1 component: J169_00694.
2. 2-(alpha-Hydroxyethyl)thiamine diphosphate + Enzyme N6-(lipoyl)lysine <=> [Dihydrolipoyllysine-residue acetyltransferase] S-acetyldihydrolipoyllysine + Thiamin diphosphate (R03270, EC 1.2.4.1). Catalysed by pyruvate dehydrogenase E1 component: J169_00694.
3. [Dihydrolipoyllysine-residue acetyltransferase] S-acetyldihydrolipoyllysine <=> Acetyl-CoA + Enzyme N6-(dihydrolipoyl)lysine. Acetyl-CoA + Enzyme N6-(dihydrolipoyl)lysine <=> CoA + [Dihydrolipoyllysine-residue acetyltransferase] S-acetyldihydrolipoyllysine (R02569, EC 2.3.1.12). Catalysed by pyruvate dehydrogenase E2 component (dihydrolipoyllysine-residue acetyltransferase): J169_03843.
- Alternative to steps 1-3: Pyruvate => Acetyl-CoA. Pyruvate + CoA + NAD+ <=> Acetyl-CoA + CO2 + NADH + H+ (R00209, EC 1.2.1.104). Catalysed by pyruvate dehydrogenase E1 component: J169_00694; dihydrolipoyl dehydrogenase: J169_01682, J169_03841; pyruvate dehydrogenase E2 component (dihydrolipoyllysine-residue acetyltransferase): J169_03843.
4. Enzyme N6-(dihydrolipoyl)lysine <=> Enzyme N6-(lipoyl)lysine. Enzyme N6-(dihydrolipoyl)lysine + NAD+ <=> Enzyme N6-(lipoyl)lysine + NADH + H+ (R07618, EC 1.8.1.4). Catalysed by dihydrolipoyl dehydrogenase: J169_01682, J169_03841.

CAM (Crassulacean acid metabolism), dark (module M00168, complete in this genome)
1. Phosphoenolpyruvate + CO2 => Oxaloacetate. Orthophosphate + Oxaloacetate <=> H2O + Phosphoenolpyruvate + CO2 (R00345, EC 4.1.1.31). Catalysed by phosphoenolpyruvate carboxylase: J169_00929.
2. Oxaloacetate <=> (S)-Malate. (S)-Malate + NAD+ <=> Oxaloacetate + NADH + H+ (R00342, EC 1.1.1.37). Catalysed by malate dehydrogenase: J169_01129.

Further reactions
- (S)-Malate <=> Pyruvate + CO2. (S)-Malate + NADP+ <=> Pyruvate + CO2 + NADPH + H+ (R00216, EC 1.1.1.40). Catalysed by malate dehydrogenase (oxaloacetate-decarboxylating)(NADP+): J169_03653.
- Pyruvate <=> Phosphoenolpyruvate. ATP + Pyruvate + H2O <=> AMP + Phosphoenolpyruvate + Orthophosphate (R00199, EC 2.7.9.2). Catalysed by pyruvate, water dikinase: J169_02197.
- Phosphoenolpyruvate => Pyruvate. ATP + Pyruvate <=> ADP + Phosphoenolpyruvate (R00200, EC 2.7.1.40). Catalysed by pyruvate kinase: J169_03527.
- Acetyl phosphate => Acetate. Acetyl phosphate + H2O <=> Acetate + Orthophosphate (R00317, EC 3.6.1.7). Catalysed by acylphosphatase: J169_01061.
- Acetate <=> Acetyl adenylate. ATP + Acetate <=> Diphosphate + Acetyl adenylate (R00316, EC 6.2.1.1). Catalysed by acetyl-CoA synthetase: J169_04356.
- Acetyl adenylate <=> Acetyl-CoA. Acetyl adenylate + CoA <=> AMP + Acetyl-CoA (R00236, EC 6.2.1.1). Catalysed by acetyl-CoA synthetase: J169_04356.
- Acetyl-CoA => Acetoacetyl-CoA. 2 Acetyl-CoA <=> CoA + Acetoacetyl-CoA (R00238, EC 2.3.1.9). Catalysed by acetyl-CoA C-acetyltransferase: J169_00326, J169_01489.
- Acetyl-CoA => (S)-Malate. (S)-Malate + CoA <=> Acetyl-CoA + H2O + Glyoxylate (R00472, EC 2.3.3.9). Catalysed by malate synthase: J169_00370.
- Pyruvate => Acetate. Pyruvate + Ubiquinone + H2O <=> Acetate + Ubiquinol + CO2 (R03145, EC 1.2.5.1). Catalysed by pyruvate dehydrogenase (quinone): J169_00337.
- Acetyl-CoA => Malonyl-CoA. ATP + Acetyl-CoA + HCO3- <=> ADP + Orthophosphate + Malonyl-CoA (R00742, EC 6.4.1.2). Catalysed by acetyl-CoA carboxylase, biotin carboxylase subunit: J169_00647; acetyl-CoA carboxylase carboxyl transferase subunit alpha: J169_01547; acetyl-CoA carboxylase carboxyl transferase subunit beta: J169_02893; acetyl-CoA carboxylase biotin carboxyl carrier protein: J169_00649.
- Acetyl-CoA => alpha-Isopropylmalate. alpha-Isopropylmalate + CoA <=> Acetyl-CoA + 3-Methyl-2-oxobutanoic acid + H2O (R01213, EC 2.3.3.13). Catalysed by 2-isopropylmalate synthase: J169_03638.
- Phosphoenolpyruvate => Pyruvate. Nucleoside triphosphate + Pyruvate <=> NDP + Phosphoenolpyruvate (R02320, EC 2.7.1.40). Catalysed by pyruvate kinase: J169_03527.
- (S)-Malate <=> Fumarate. (S)-Malate <=> Fumarate + H2O (R01082, EC 4.2.1.2). Catalysed by fumarate hydratase, class I: J169_01603; fumarate hydratase, class II: J169_01691.
- (S)-Lactate => Pyruvate. (S)-Lactate + 2 Ferricytochrome c <=> Pyruvate + 2 Ferrocytochrome c + 2 H+ (R00196, EC 1.1.2.3). Catalysed by L-lactate dehydrogenase (cytochrome): J169_00244.
- Ethanol <=> Acetaldehyde. Ethanol + NADP+ <=> Acetaldehyde + NADPH + H+ (R00746, EC 1.1.1.2). Catalysed by alcohol dehydrogenase (NADP+): J169_00140.
- Acetaldehyde <=> Acetate. Acetaldehyde + NAD+ + H2O <=> Acetate + NADH + H+ (R00710, EC 1.2.1.3). Catalysed by aldehyde dehydrogenase (NAD+): J169_04417, J169_01005.
- Acetaldehyde <=> Acetate. Acetaldehyde + NADP+ + H2O <=> Acetate + NADPH + H+ (R00711, EC 1.2.1.-). Catalysed by aldehyde dehydrogenase: J169_00239.
- Ethanol <=> Acetaldehyde. Ethanol + NAD+ <=> Acetaldehyde + NADH + H+ (R00754, EC 1.1.1.1). Catalysed by alcohol dehydrogenase: J169_03006; S-(hydroxymethyl)glutathione dehydrogenase / alcohol dehydrogenase: J169_00853, J169_00769.
- (R)-S-Lactoylglutathione => (R)-Lactate. (R)-S-Lactoylglutathione + H2O <=> Glutathione + (R)-Lactate (R01736, EC 3.1.2.6). Catalysed by hydroxyacylglutathione hydrolase: J169_01217.
- (R)-S-Lactoylglutathione <=> Methylglyoxal. (R)-S-Lactoylglutathione <=> Glutathione + Methylglyoxal (R02530, EC 4.4.1.5). Catalysed by lactoylglutathione lyase: J169_03814.

Other genes on the map
- J169_02904: Lactate dehydrogenase [K00090; EC 1.1.1.79, 1.1.1.81, 1.1.1.215]

Modules complete in this genome
- CAM (Crassulacean acid metabolism), dark (M00168)
- Pyruvate oxidation, pyruvate => acetyl-CoA (M00307)
